A KEGG organism pathway
Organism: Granulicatella adiacens (Prokaryotes > Bacteria > Bacilli > Granulicatella)
The steps and any description are KEGG's general ones. This genome's genes are matched to them by orthology.
Only part of this genome's gene assignments is listed here. (part 2 of 3)

Reaction sequence 21 (genes listed for only part of it):
(5) dTMP <=> dTDP. ATP + dTMP <=> ADP + dTDP (R02094, EC 2.7.4.9). Catalysed by dTMP kinase: tmk (K8O88_02420).
(6) dTDP <=> dTTP. Reaction R02093.

Reaction sequence 22 (genes listed for only part of it):
(1) IMP <=> N6-(1,2-Dicarboxyethyl)-AMP. GTP + IMP + L-Aspartate <=> GDP + Orthophosphate + N6-(1,2-Dicarboxyethyl)-AMP (R01135, EC 6.3.4.4). Catalysed by adenylosuccinate synthase: K8O88_04755.
(2) N6-(1,2-Dicarboxyethyl)-AMP <=> AMP. N6-(1,2-Dicarboxyethyl)-AMP <=> Fumarate + AMP (R01083, EC 4.3.2.2). Catalysed by adenylosuccinate lyase: purB (K8O88_09480).
(3) AMP <=> ADP. ATP + AMP <=> 2 ADP (R00127, EC 2.7.4.3). Catalysed by adenylate kinase: K8O88_03055.
(4) ADP <=> ATP. Reaction R00331.

Reaction sequence 23 (genes listed for only part of it):
(1) L-Methionine <=> S-Adenosyl-L-methionine. Orthophosphate + Diphosphate + S-Adenosyl-L-methionine <=> ATP + L-Methionine + H2O (R00177, EC 2.5.1.6). Catalysed by S-adenosylmethionine synthetase: metK (K8O88_09110).
(2) S-Adenosyl-L-methionine <=> S-Adenosyl-L-homocysteine. Reaction R10404.
(3) S-Adenosyl-L-homocysteine <=> S-Ribosyl-L-homocysteine. S-Adenosyl-L-homocysteine + H2O <=> S-Ribosyl-L-homocysteine + Adenine (R00194, EC 3.2.2.9). Catalysed by adenosylhomocysteine nucleosidase: K8O88_00995, K8O88_06210.
(4) S-Ribosyl-L-homocysteine <=> L-Homocysteine. S-Ribosyl-L-homocysteine <=> (S)-4,5-Dihydroxypentane-2,3-dione + L-Homocysteine (R01291, EC 4.4.1.21). Catalysed by S-ribosylhomocysteine lyase: K8O88_06220.
(5) L-Homocysteine <=> L-Cystathionine. Reaction R10305.
(6) L-Cystathionine <=> L-Cysteine. Reaction R01001.

Reaction sequence 24:
(1) Starch <=> D-Glucose 1-phosphate. Starch + Orthophosphate <=> Amylose + D-Glucose 1-phosphate (R02111, EC 2.4.1.1). Catalysed by glycogen phosphorylase: glgP (K8O88_07915), K8O88_09045; 4-alpha-glucanotransferase: malQ (K8O88_07910).
(2) D-Glucose 1-phosphate <=> D-Glucose 6-phosphate (R08639, EC 5.4.2.2). Catalysed by phosphoglucomutase: K8O88_02975.

Further reactions:
  3-Oxohexanoyl-CoA <=> Butanoyl-CoA + Acetyl-CoA. Acetyl-CoA + Butanoyl-CoA <=> CoA + 3-Oxohexanoyl-CoA (R01177, EC 2.3.1.9). Catalysed by acetyl-CoA C-acetyltransferase: K8O88_02860.
  Catechol <=> 2-Hydroxymuconate semialdehyde. Catechol + Oxygen <=> 2-Hydroxymuconate semialdehyde (R00816, EC 1.13.11.2). Catalysed by catechol 2,3-dioxygenase: K8O88_00375, K8O88_08015.
  2-Hydroxymuconate <=> gamma-Oxalocrotonate (R03966, EC 5.3.2.6). Catalysed by 4-oxalocrotonate tautomerase: K8O88_05240.
  Acetaldehyde <=> Acetyl-CoA. Acetaldehyde + CoA + NAD+ <=> Acetyl-CoA + NADH + H+ (R00228, EC 1.2.1.10). Catalysed by acetaldehyde dehydrogenase / alcohol dehydrogenase: adhE (K8O88_09295).
  4-Methylcatechol <=> 2-Hydroxy-5-methyl-cis,cis-muconic semialdehyde. 4-Methylcatechol + Oxygen <=> 2-Hydroxy-5-methyl-cis,cis-muconic semialdehyde (R05295, EC 1.13.11.2). Catalysed by catechol 2,3-dioxygenase: K8O88_00375, K8O88_08015.
  2-Hydroxy-5-methyl-cis,cis-muconate <=> 2-Oxo-5-methyl-cis-muconate (R05389, EC 5.3.2.6). Catalysed by 4-oxalocrotonate tautomerase: K8O88_05240.
  D-Erythrose 4-phosphate + Glycerone phosphate <=> Sedoheptulose 1,7-bisphosphate. Sedoheptulose 1,7-bisphosphate <=> Glycerone phosphate + D-Erythrose 4-phosphate (R01829, EC 4.1.2.13). Catalysed by fructose-bisphosphate aldolase, class II: K8O88_08745.
  Dihydropteroate <=> Dihydrofolate. ATP + Dihydropteroate + L-Glutamate <=> ADP + Orthophosphate + Dihydrofolate (R02237, EC 6.3.2.12, 6.3.2.17). Catalysed by dihydrofolate synthase / folylpolyglutamate synthase: K8O88_06880.
  Dihydrofolate <=> Tetrahydrofolate. Tetrahydrofolate + NAD+ <=> Dihydrofolate + NADH + H+ (R00936, EC 1.5.1.3). Catalysed by dihydrofolate reductase: K8O88_00790.
  Dihydrofolate <=> Tetrahydrofolate. Tetrahydrofolate + NADP+ <=> Dihydrofolate + NADPH + H+ (R00939, EC 1.5.1.3). Catalysed by dihydrofolate reductase: K8O88_00790.
  5'-Methylthioadenosine <=> 5-Methylthio-D-ribose. 5'-Methylthioadenosine + H2O <=> Adenine + 5-Methylthio-D-ribose (R01401, EC 3.2.2.9). Catalysed by adenosylhomocysteine nucleosidase: K8O88_00995, K8O88_06210.
  Aminoimidazole ribotide <=> 5-Carboxyamino-1-(5-phospho-D-ribosyl)imidazole. ATP + Aminoimidazole ribotide + HCO3- <=> ADP + Orthophosphate + 5-Carboxyamino-1-(5-phospho-D-ribosyl)imidazole (R07404, EC 6.3.4.18). Catalysed by 5-(carboxyamino)imidazole ribonucleotide synthase: K8O88_03825.
  1-(5'-Phosphoribosyl)-5-amino-4-(N-succinocarboxamide)-imidazole <=> 1-(5'-Phosphoribosyl)-5-amino-4-imidazolecarboxamide. 1-(5'-Phosphoribosyl)-5-amino-4-(N-succinocarboxamide)-imidazole <=> Fumarate + 1-(5'-Phosphoribosyl)-5-amino-4-imidazolecarboxamide (R04559, EC 4.3.2.2). Catalysed by adenylosuccinate lyase: purB.
  3-Methyl-2-oxobutanoic acid <=> L-Valine. L-Valine + 2-Oxoglutarate <=> 3-Methyl-2-oxobutanoic acid + L-Glutamate (R01214, EC 2.6.1.42). Catalysed by branched-chain amino acid aminotransferase: K8O88_02305.
  (S)-3-Methyl-2-oxopentanoic acid <=> L-Isoleucine. L-Isoleucine + 2-Oxoglutarate <=> (S)-3-Methyl-2-oxopentanoic acid + L-Glutamate (R02199, EC 2.6.1.42). Catalysed by branched-chain amino acid aminotransferase: K8O88_02305.
  CTP + D-Ribitol 5-phosphate <=> CDP-ribitol. CTP + D-Ribitol 5-phosphate <=> Diphosphate + CDP-ribitol (R02921, EC 2.7.7.40). Catalysed by D-ribitol-5-phosphate cytidylyltransferase: K8O88_07420.
  L-Glutamate <=> L-Glutamyl-tRNA(Glu). tRNA(Glu) + L-Glutamate + ATP <=> L-Glutamyl-tRNA(Glu) + Diphosphate + AMP (R05578, EC 6.1.1.24). Catalysed by nondiscriminating glutamyl-tRNA synthetase: gltX (K8O88_04150).
  Coproporphyrinogen III <=> Protoporphyrinogen IX. Coproporphyrinogen III + 2 S-Adenosyl-L-methionine <=> Protoporphyrinogen IX + 2 CO2 + 2 L-Methionine + 2 5'-Deoxyadenosine (R06895, EC 1.3.98.3). Catalysed by oxygen-independent coproporphyrinogen III oxidase: hemW (K8O88_00120).
  2-Phosphoglycolate <=> Glycolate. 2-Phosphoglycolate + H2O <=> Glycolate + Orthophosphate (R01334, EC 3.1.3.18). Catalysed by phosphoglycolate phosphatase: K8O88_00240.
  Glycine <=> Ammonia. Glycine + Tetrahydrofolate + NAD+ <=> 5,10-Methylenetetrahydrofolate + Ammonia + CO2 + NADH + H+ (R01221, EC 1.4.1.27). Catalysed by dihydrolipoyl dehydrogenase: lpdA (K8O88_00750).
  Uridine <=> alpha-D-Ribose 1-phosphate. Uridine + Orthophosphate <=> Uracil + alpha-D-Ribose 1-phosphate (R01876, EC 2.4.2.3). Catalysed by uridine phosphorylase: udp (K8O88_01630).
  Guanosine <=> alpha-D-Ribose 1-phosphate. Guanosine + Orthophosphate <=> Guanine + alpha-D-Ribose 1-phosphate (R02147, EC 2.4.2.1). Catalysed by purine-nucleoside phosphorylase: K8O88_08955; purine-nucleoside phosphorylase: deoD (K8O88_00100).
  D-Ribulose 1-phosphate <=> Glycerone phosphate. D-Ribulose 1-phosphate <=> Glycerone phosphate + Glycolaldehyde (R12696, EC 4.1.2.17). Catalysed by L-fuculose-phosphate aldolase: K8O88_07125.
  5-Amino-6-(5'-phospho-D-ribitylamino)uracil <=> 5-Amino-6-(1-D-ribitylamino)uracil. 5-Amino-6-(5'-phospho-D-ribitylamino)uracil + H2O <=> 5-Amino-6-(1-D-ribitylamino)uracil + Orthophosphate (R07280, EC 3.1.3.104). Catalysed by 5-amino-6-(5-phospho-D-ribitylamino)uracil phosphatase: K8O88_00840.
  Riboflavin <=> FMN. ATP + Riboflavin <=> ADP + FMN (R00549, EC 2.7.1.26). Catalysed by riboflavin kinase / FMN adenylyltransferase: ribF (K8O88_09470).
  FMN <=> FAD. ATP + FMN <=> Diphosphate + FAD (R00161, EC 2.7.7.2). Catalysed by riboflavin kinase / FMN adenylyltransferase: ribF.
  Adenylyl-[sulfur-carrier protein] <=> Thiocarboxy-[sulfur-carrier protein]. [Enzyme]-S-sulfanylcysteine + Adenylyl-[sulfur-carrier protein] + Reduced acceptor <=> AMP + Thiocarboxy-[sulfur-carrier protein] + [Enzyme]-cysteine + Acceptor (R07461, EC 2.8.1.4). Catalysed by tRNA uracil 4-sulfurtransferase: thiI (K8O88_09135).
  L-Cystathionine <=> L-Homocysteine. L-Cystathionine + H2O <=> L-Homocysteine + Ammonia + Pyruvate (R01286, EC 4.4.1.13). Catalysed by cysteine-S-conjugate beta-lyase: K8O88_05715.
  Nicotinate D-ribonucleotide <=> Deamino-NAD+. ATP + Nicotinate D-ribonucleotide <=> Diphosphate + Deamino-NAD+ (R03005, EC 2.7.7.18). Catalysed by nicotinate-nucleotide adenylyltransferase: K8O88_08230.
  Deamino-NAD+ <=> NAD+. ATP + Deamino-NAD+ + Ammonia <=> AMP + Diphosphate + NAD+ (R00189, EC 6.3.1.5). Catalysed by NAD+ synthase: nadE (K8O88_02955).
  L-Leucine <=> 4-Methyl-2-oxopentanoate. L-Leucine + 2-Oxoglutarate <=> 4-Methyl-2-oxopentanoate + L-Glutamate (R01090, EC 2.6.1.42). Catalysed by branched-chain amino acid aminotransferase: K8O88_02305.
  Enzyme N6-(dihydrolipoyl)lysine <=> Enzyme N6-(lipoyl)lysine. Enzyme N6-(dihydrolipoyl)lysine + NAD+ <=> Enzyme N6-(lipoyl)lysine + NADH + H+ (R07618, EC 1.8.1.4). Catalysed by dihydrolipoyl dehydrogenase: lpdA.
  Oxaloacetate <=> Phosphoenolpyruvate. ATP + Oxaloacetate <=> ADP + Phosphoenolpyruvate + CO2 (R00341, EC 4.1.1.49). Catalysed by phosphoenolpyruvate carboxykinase (ATP): K8O88_01770.
  D-Fructose 6-phosphate <=> D-Mannose 6-phosphate. D-Mannose 6-phosphate <=> D-Fructose 6-phosphate (R00772, EC 5.3.1.8). Catalysed by mannose-6-phosphate isomerase: K8O88_01400.
  2-Dehydropantoate <=> (R)-Pantoate. (R)-Pantoate + NADP+ <=> 2-Dehydropantoate + NADPH + H+ (R02472, EC 1.1.1.169). Catalysed by 2-dehydropantoate 2-reductase: K8O88_02990, K8O88_06205.
  Inosine <=> Hypoxanthine. Inosine + Orthophosphate <=> Hypoxanthine + alpha-D-Ribose 1-phosphate (R01863, EC 2.4.2.1). Catalysed by purine-nucleoside phosphorylase: K8O88_08955; purine-nucleoside phosphorylase: deoD.
  Thiamin monophosphate <=> Thiamine. Thiamin monophosphate + H2O <=> Thiamine + Orthophosphate (R02135, EC 3.1.3.100). Catalysed by ribosome biogenesis GTPase / thiamine phosphate phosphatase: rsgA (K8O88_02570).
  Thiamine <=> Thiamin diphosphate. ATP + Thiamine <=> AMP + Thiamin diphosphate (R00619, EC 2.7.6.2). Catalysed by thiamine pyrophosphokinase: K8O88_02560.
  UDP-N-acetyl-alpha-D-glucosamine <=> UDP-2-acetamido-4-dehydro-2,6-dideoxyglucose. UDP-N-acetyl-alpha-D-glucosamine <=> UDP-2-acetamido-4-dehydro-2,6-dideoxyglucose + H2O (R10266, EC 4.2.1.135). Catalysed by UDP-N-acetylglucosamine 4,6-dehydratase: K8O88_07400.
  Ammonia <=> L-Glutamine. ATP + L-Glutamate + Ammonia <=> ADP + Orthophosphate + L-Glutamine (R00253, EC 6.3.1.2). Catalysed by glutamine synthetase: glnA (K8O88_06520).
  (GalNAc)2 (GlcA)1 (S)1 <=> DWA-2. G13043 + H2O <=> DWA-2 + N-Acetylgalactosamine (R07824, EC 3.2.1.35). Catalysed by hyaluronoglucosaminidase: K8O88_03375.
  D-Galacturonate <=> D-Tagaturonate (R01983, EC 5.3.1.12). Catalysed by glucuronate isomerase: uxaC.
  L-Serine <=> Pyruvate. L-Serine <=> Pyruvate + Ammonia (R00220, EC 4.3.1.17). Catalysed by L-serine dehydratase: sdaAB (K8O88_05470), sdaAA (K8O88_05475).
  S-Adenosyl-L-methionine <=> S-Adenosyl-L-homocysteine. S-Adenosyl-L-methionine + DNA cytosine <=> S-Adenosyl-L-homocysteine + 5-Methylcytosine in DNA (R04858, EC 2.1.1.37). Catalysed by DNA (cytosine-5)-methyltransferase 1: dcm (K8O88_08655).
  UMP <=> UDP. ATP + UMP <=> ADP + UDP (R00158, EC 2.7.4.22). Catalysed by uridylate kinase: pyrH (K8O88_09590).
  1D-myo-Inositol 3-phosphate <=> myo-Inositol. 1D-myo-Inositol 3-phosphate + H2O <=> myo-Inositol + Orthophosphate (R01187, EC 3.1.3.25). Catalysed by myo-inositol-1(or 4)-monophosphatase: K8O88_00730.
  Dihydrolipoylprotein <=> Lipoylprotein. Dihydrolipoylprotein + NAD+ <=> Lipoylprotein + NADH + H+ (R03815, EC 1.8.1.4). Catalysed by dihydrolipoyl dehydrogenase: lpdA.
  alpha-D-Galactose 1-phosphate + UDP-glucose <=> UDP-alpha-D-galactose + D-Glucose 1-phosphate. UDP-glucose + alpha-D-Galactose 1-phosphate <=> D-Glucose 1-phosphate + UDP-alpha-D-galactose (R00955, EC 2.7.7.12). Catalysed by UDPglucose--hexose-1-phosphate uridylyltransferase: K8O88_01680, galT (K8O88_03505).
  1-Acyl-sn-glycerol 3-phosphate <=> Phosphatidate. Phosphatidate + CoA <=> 1-Acyl-sn-glycerol 3-phosphate + Acyl-CoA (R02241, EC 2.3.1.51). Catalysed by 1-acyl-sn-glycerol-3-phosphate acyltransferase: K8O88_09570.
  1,6-Anhydro-N-acetyl-beta-muramate <=> N-Acetylmuramic acid 6-phosphate. ATP + 1,6-Anhydro-N-acetyl-beta-muramate + H2O <=> ADP + N-Acetylmuramic acid 6-phosphate (R12755, EC 2.7.1.170). Catalysed by anhydro-N-acetylmuramic acid kinase: K8O88_03945.
  Chorismate <=> Prephenate (R01715, EC 5.4.99.5). Catalysed by chorismate mutase: K8O88_05110; chorismate mutase: K8O88_00245.
  alpha-D-Glucose 6-phosphate <=> D-Glucose 1-phosphate. D-Glucose 1-phosphate <=> alpha-D-Glucose 6-phosphate (R00959, EC 5.4.2.2). Catalysed by phosphoglucomutase: K8O88_02975.
  Phosphatidate <=> CDP-diacylglycerol. CTP + Phosphatidate <=> Diphosphate + CDP-diacylglycerol (R01799, EC 2.7.7.41). Catalysed by phosphatidate cytidylyltransferase: K8O88_09410.
  Dihydrolipoylprotein <=> Enzyme N6-(dihydrolipoyl)lysine. Dihydrolipoylprotein + Lipoyl-carrier protein E2 <=> Glycine cleavage system H + Enzyme N6-(dihydrolipoyl)lysine (R12432, EC 2.3.1.204). Catalysed by lipoyl-[GcvH]:protein N-lipoyltransferase: K8O88_04365.
  D-Ribose 5-phosphate <=> 5-Phospho-alpha-D-ribose 1-diphosphate. ATP + D-Ribose 5-phosphate <=> AMP + 5-Phospho-alpha-D-ribose 1-diphosphate (R01049, EC 2.7.6.1). Catalysed by ribose-phosphate pyrophosphokinase: K8O88_03330.
  2-Oxoadipate <=> Glutaryl-CoA. 2-Oxoadipate + CoA + NAD+ <=> Glutaryl-CoA + CO2 + NADH + H+ (R01933, EC 1.2.1.-). Catalysed by dihydrolipoyl dehydrogenase: lpdA.
  Malonyl-[acyl-carrier protein] + Hexadecanoyl-[acp] <=> 3-Oxostearoyl-[acp]. Hexadecanoyl-[acp] + Malonyl-[acyl-carrier protein] <=> 3-Oxostearoyl-[acp] + Acyl-carrier protein + CO2 (R07762, EC 2.3.1.179). Catalysed by 3-oxoacyl-[acyl-carrier-protein] synthase II: fabF.
  3-Oxostearoyl-[acp] <=> (3R)-3-Hydroxyoctadecanoyl-[acyl-carrier protein]. 3-Oxostearoyl-[acp] + NADPH + H+ <=> (3R)-3-Hydroxyoctadecanoyl-[acyl-carrier protein] + NADP+ (R07763, EC 1.1.1.100). Catalysed by 3-oxoacyl-[acyl-carrier protein] reductase: fabG.
  (3R)-3-Hydroxyoctadecanoyl-[acyl-carrier protein] <=> (2E)-Octadecenoyl-[acp]. (3R)-3-Hydroxyoctadecanoyl-[acyl-carrier protein] <=> (2E)-Octadecenoyl-[acp] + H2O (R07764, EC 2.3.1.-, 4.2.1.-). Catalysed by 3-hydroxyacyl-[acyl-carrier-protein] dehydratase: fabZ.
  (2E)-Octadecenoyl-[acp] <=> Octadecanoyl-[acyl-carrier protein]. (2E)-Octadecenoyl-[acp] + NADH + H+ <=> Octadecanoyl-[acyl-carrier protein] + NAD+ (R07765, EC 1.3.1.9). Catalysed by enoyl-[acyl-carrier protein] reductase II: fabK.
  Octanoic acid <=> [Lipoyl-carrier protein E2]-N6-octanoyl-L-lysine. ATP + Octanoic acid + Lipoyl-carrier protein E2 <=> [Lipoyl-carrier protein E2]-N6-octanoyl-L-lysine + AMP + Diphosphate (R12429, EC 6.3.1.20). Catalysed by lipoate---protein ligase: K8O88_06755, K8O88_07295.
  CoA <=> Acyl-carrier protein. CoA + Apo-[acyl-carrier protein] <=> Adenosine 3',5'-bisphosphate + Acyl-carrier protein (R01625, EC 2.7.8.7). Catalysed by holo-[acyl-carrier protein] synthase: acpS (K8O88_06960).
  Propanoyl-CoA <=> Propanoyl phosphate. Propanoyl-CoA + Orthophosphate <=> Propanoyl phosphate + CoA (R00921, EC 2.3.1.8). Catalysed by phosphate acetyltransferase: pta.
  Pyridoxine <=> Pyridoxine phosphate. ATP + Pyridoxine <=> ADP + Pyridoxine phosphate (R01909, EC 2.7.1.35). Catalysed by pyridoxine kinase: K8O88_02130.
  (S)-Lactate <=> (R)-Lactate (R01450, EC 5.1.2.1). Catalysed by lactate racemase: larA (K8O88_05645).
  Acetyl phosphate <=> Acetate. Acetyl phosphate + H2O <=> Acetate + Orthophosphate (R00317, EC 3.6.1.7). Catalysed by acylphosphatase: K8O88_00655.
  Pyruvate <=> Acetyl-CoA. Pyruvate + CoA + NAD+ <=> Acetyl-CoA + CO2 + NADH + H+ (R00209, EC 1.2.1.104). Catalysed by pyruvate dehydrogenase E1 component subunit alpha: pdhA (K8O88_00765); pyruvate dehydrogenase E1 component subunit beta: K8O88_00760; dihydrolipoyl dehydrogenase: lpdA; pyruvate dehydrogenase E2 component (dihydrolipoyllysine-residue acetyltransferase): K8O88_00755.
  Pyruvate <=> Acetyl-CoA. Acetyl-CoA + Formate <=> CoA + Pyruvate (R00212, EC 2.3.1.54). Catalysed by formate C-acetyltransferase: pflB (K8O88_00390).
  Pyruvate <=> (S)-Lactate. (S)-Lactate + NAD+ <=> Pyruvate + NADH + H+ (R00703, EC 1.1.1.27). Catalysed by L-lactate dehydrogenase: K8O88_06350.
  Pyruvate <=> L-Cysteine. L-Cysteine + H2O <=> Hydrogen sulfide + Pyruvate + Ammonia (R00782, EC 4.4.1.13). Catalysed by cysteine-S-conjugate beta-lyase: K8O88_05715.
  L-Cystine <=> Thiocysteine. L-Cystine + H2O <=> Pyruvate + Ammonia + Thiocysteine (R02408, EC 4.4.1.13). Catalysed by cysteine-S-conjugate beta-lyase: K8O88_05715.
  D-Alanine <=> D-Alanyl-D-alanine. ATP + 2 D-Alanine <=> ADP + Orthophosphate + D-Alanyl-D-alanine (R01150, EC 6.3.2.4). Catalysed by D-alanine-D-alanine ligase: K8O88_06720.
  D-Alanine <=> O-D-Alanyl-poly(ribitol phosphate). ATP + D-Alanine + Poly(ribitol phosphate) <=> AMP + Diphosphate + O-D-Alanyl-poly(ribitol phosphate) (R02718, EC 6.1.1.13). Catalysed by D-alanine--poly(phosphoribitol) ligase subunit 1: dltA (K8O88_03230); D-alanine--poly(phosphoribitol) ligase subunit 2: dltC (K8O88_03220).
  L-Cysteine + [Enzyme]-cysteine <=> [Enzyme]-S-sulfanylcysteine. [Enzyme]-cysteine + L-Cysteine <=> [Enzyme]-S-sulfanylcysteine + L-Alanine (R07460, EC 2.8.1.7). Catalysed by cysteine desulfurase: K8O88_00270, K8O88_09130.
  Methylglyoxal <=> Hydroxyacetone. Methylglyoxal + NADPH + H+ <=> Hydroxyacetone + NADP+ (R02528, EC 1.1.1.-). Catalysed by NADP-dependent alcohol dehydrogenase: K8O88_00435.
  Phosphoenolpyruvate <=> Pyruvate. Nucleoside triphosphate + Pyruvate <=> NDP + Phosphoenolpyruvate (R02320, EC 2.7.1.40). Catalysed by pyruvate kinase: pyk.
  Oxaloacetate <=> Pyruvate. Oxaloacetate + 2 Sodium cation <=> Pyruvate + CO2 + 2 Sodium cation (R12212, EC 7.2.4.2). Catalysed by oxaloacetate decarboxylase (Na+ extruding) subunit alpha: K8O88_01765, K8O88_04090; carboxybiotin decarboxylase: K8O88_01750, K8O88_04120.
  2-Oxoglutarate <=> Succinyl-CoA. 2-Oxoglutarate + CoA + NAD+ <=> Succinyl-CoA + CO2 + NADH + H+ (R08549, EC 1.2.1.105). Catalysed by dihydrolipoyl dehydrogenase: lpdA.
  (S)-Malate <=> (S)-Lactate. (S)-Malate <=> (S)-Lactate + CO2 (R11074, EC 4.1.1.101). Catalysed by malolactic enzyme: K8O88_03345, K8O88_08470.
  2-Hydroxy-6-oxoocta-2,4,7-trienoate <=> 3-Vinylcatechol. 3-Vinylcatechol + Oxygen <=> 2-Hydroxy-6-oxoocta-2,4,7-trienoate (R05404, EC 1.13.11.2). Catalysed by catechol 2,3-dioxygenase: K8O88_00375, K8O88_08015.
  (S)-3-Hydroxyisobutyrate <=> (S)-Methylmalonate semialdehyde. (S)-3-Hydroxyisobutyrate + NAD+ <=> (S)-Methylmalonate semialdehyde + NADH + H+ (R05066, EC 1.1.1.31). Catalysed by 3-hydroxyisobutyrate dehydrogenase: K8O88_08195.
  2-Phenylacetamide <=> Phenylacetic acid. 2-Phenylacetamide + H2O <=> Phenylacetic acid + Ammonia (R02540, EC 3.5.1.4). Catalysed by amidase: K8O88_06035, K8O88_07265.
  Glycerone phosphate <=> 2-Deoxy-5-keto-D-gluconic acid 6-phosphate. 2-Deoxy-5-keto-D-gluconic acid 6-phosphate <=> 3-Oxopropanoate + Glycerone phosphate (R05378, EC 4.1.2.29). Catalysed by 6-phospho-5-dehydro-2-deoxy-D-gluconate aldolase: fba (K8O88_03205).
  D-Ribulose 5-phosphate <=> D-Ribitol 5-phosphate. D-Ribitol 5-phosphate + NADP+ <=> D-Ribulose 5-phosphate + NADPH + H+ (R01525, EC 1.1.1.405). Catalysed by ribitol-5-phosphate 2-dehydrogenase (NADP+): K8O88_07425.
  GTP <=> Guanosine 3'-diphosphate 5'-triphosphate. ATP + GTP <=> AMP + Guanosine 3'-diphosphate 5'-triphosphate (R00429, EC 2.7.6.5). Catalysed by GTP diphosphokinase / guanosine-3',5'-bis(diphosphate) 3'-diphosphatase: K8O88_00295; GTP pyrophosphokinase: K8O88_00875.
  Guanosine 3',5'-bis(diphosphate) <=> GDP. Guanosine 3',5'-bis(diphosphate) + H2O <=> GDP + Diphosphate (R00336, EC 3.1.7.2). Catalysed by GTP diphosphokinase / guanosine-3',5'-bis(diphosphate) 3'-diphosphatase: K8O88_00295.
  GDP <=> GTP. GTP + Pyruvate <=> GDP + Phosphoenolpyruvate (R00430, EC 2.7.1.40). Catalysed by pyruvate kinase: pyk.
  Guanine <=> GMP. GMP + Diphosphate <=> Guanine + 5-Phospho-alpha-D-ribose 1-diphosphate (R01229, EC 2.4.2.22, 2.4.2.8). Catalysed by hypoxanthine phosphoribosyltransferase: hpt (K8O88_06395); xanthine phosphoribosyltransferase: K8O88_03775.
  Xanthine <=> Xanthosine 5'-phosphate. Xanthosine 5'-phosphate + Diphosphate <=> Xanthine + 5-Phospho-alpha-D-ribose 1-diphosphate (R02142, EC 2.4.2.22, 2.4.2.8). Catalysed by hypoxanthine phosphoribosyltransferase: hpt; xanthine phosphoribosyltransferase: K8O88_03775.
  Xanthosine <=> Xanthine. Xanthosine + Orthophosphate <=> Xanthine + alpha-D-Ribose 1-phosphate (R02297, EC 2.4.2.1). Catalysed by purine-nucleoside phosphorylase: K8O88_08955; purine-nucleoside phosphorylase: deoD.
  dGTP <=> Deoxyguanosine. dGTP + H2O <=> Deoxyguanosine + Triphosphate (R01856, EC 3.1.5.1). Catalysed by dGTPase: K8O88_07360.
  Deoxyguanosine <=> Guanine. Deoxyguanosine + Orthophosphate <=> Guanine + 2-Deoxy-D-ribose 1-phosphate (R01969, EC 2.4.2.1). Catalysed by purine-nucleoside phosphorylase: K8O88_08955; purine-nucleoside phosphorylase: deoD.
  GTP <=> dGTP. GTP + Formate <=> dGTP + CO2 + H2O (R11633, EC 1.1.98.6). Catalysed by ribonucleoside-triphosphate reductase (formate): nrdD (K8O88_06950).
  Dihydrofolate <=> Folate. Dihydrofolate + NAD+ <=> Folate + NADH + H+ (R02235, EC 1.5.1.3). Catalysed by dihydrofolate reductase: K8O88_00790.
  Folate <=> Tetrahydrofolate. Tetrahydrofolate + 2 NAD+ <=> Folate + 2 NADH + 2 H+ (R00937, EC 1.5.1.3). Catalysed by dihydrofolate reductase: K8O88_00790.
  Tetrahydrofolate <=> 10-Formyltetrahydrofolate. L-Methionyl-tRNA + 10-Formyltetrahydrofolate <=> Tetrahydrofolate + N-Formylmethionyl-tRNA (R03940, EC 2.1.2.9). Catalysed by methionyl-tRNA formyltransferase: fmt (K8O88_08080).
  Folate <=> Tetrahydrofolate. Tetrahydrofolate + 2 NADP+ <=> Folate + 2 NADPH + 2 H+ (R00940, EC 1.5.1.3). Catalysed by dihydrofolate reductase: K8O88_00790.
  Dihydrofolate <=> Folate. Dihydrofolate + NADP+ <=> Folate + NADPH + H+ (R02236, EC 1.5.1.3). Catalysed by dihydrofolate reductase: K8O88_00790.
  Adenosine <=> Adenine. Adenosine + Orthophosphate <=> Adenine + alpha-D-Ribose 1-phosphate (R01561, EC 2.4.2.1). Catalysed by purine-nucleoside phosphorylase: K8O88_08955; purine-nucleoside phosphorylase: deoD.
  AMP <=> Adenine. AMP + Diphosphate <=> Adenine + 5-Phospho-alpha-D-ribose 1-diphosphate (R00190, EC 2.4.2.7). Catalysed by adenine phosphoribosyltransferase: K8O88_09235.
  dATP <=> dADP. dATP + Pyruvate <=> dADP + Phosphoenolpyruvate (R01138, EC 2.7.1.40). Catalysed by pyruvate kinase: pyk.
  dADP <=> dAMP. ATP + dAMP <=> ADP + dADP (R01547, EC 2.7.4.3). Catalysed by adenylate kinase: K8O88_03055.
  Deoxyadenosine <=> Adenine. Deoxyadenosine + Orthophosphate <=> Adenine + 2-Deoxy-D-ribose 1-phosphate (R02557, EC 2.4.2.1). Catalysed by purine-nucleoside phosphorylase: K8O88_08955; purine-nucleoside phosphorylase: deoD.
  ATP <=> dATP. ATP + Formate <=> dATP + CO2 + H2O (R11634, EC 1.1.98.6). Catalysed by ribonucleoside-triphosphate reductase (formate): nrdD.
  1-(5'-Phosphoribosyl)-5-amino-4-imidazolecarboxamide <=> 5-Amino-4-imidazolecarboxyamide. 1-(5'-Phosphoribosyl)-5-amino-4-imidazolecarboxamide + Diphosphate <=> 5-Amino-4-imidazolecarboxyamide + 5-Phospho-alpha-D-ribose 1-diphosphate (R04378, EC 2.4.2.7). Catalysed by adenine phosphoribosyltransferase: K8O88_09235.
  Hypoxanthine <=> Deoxyinosine. Deoxyinosine + Orthophosphate <=> Hypoxanthine + 2-Deoxy-D-ribose 1-phosphate (R02748, EC 2.4.2.1). Catalysed by purine-nucleoside phosphorylase: K8O88_08955; purine-nucleoside phosphorylase: deoD.
  IMP <=> Hypoxanthine. IMP + Diphosphate <=> Hypoxanthine + 5-Phospho-alpha-D-ribose 1-diphosphate (R01132, EC 2.4.2.8). Catalysed by hypoxanthine phosphoribosyltransferase: hpt.
  IMP <=> GMP. IMP + Ammonia + NADP+ <=> GMP + NADPH + H+ (R01134, EC 1.7.1.7). Catalysed by GMP reductase: guaC (K8O88_00465).
  Dimethylallyl diphosphate <=> tRNA containing 6-isopentenyladenosine. Dimethylallyl diphosphate + tRNA adenine <=> Diphosphate + tRNA containing 6-isopentenyladenosine (R01122, EC 2.5.1.75). Catalysed by tRNA dimethylallyltransferase: miaA (K8O88_00500).
  2-Oxobutanoate <=> Propanoyl-CoA. 2-Oxobutanoate + CoA <=> Propanoyl-CoA + Formate (R06987, EC 2.3.1.54). Catalysed by formate C-acetyltransferase: pflB.
  D-Fructose <=> D-Fructose 6-phosphate. ATP + D-Fructose <=> ADP + D-Fructose 6-phosphate (R00760, EC 2.7.1.4). Catalysed by fructokinase: K8O88_09560.
  D-Fructose 1-phosphate <=> Glycerone phosphate. D-Fructose 1-phosphate <=> Glycerone phosphate + D-Glyceraldehyde (R02568, EC 4.1.2.13). Catalysed by fructose-bisphosphate aldolase, class II: K8O88_08745.
  D-Fructose 1-phosphate <=> D-Fructose 1,6-bisphosphate. ATP + D-Fructose 1-phosphate <=> ADP + D-Fructose 1,6-bisphosphate (R13203, EC 2.7.1.56). Catalysed by 1-phosphofructokinase: pfkB (K8O88_06450).
  D-Mannose <=> D-Mannose 6-phosphate. Protein N(pi)-phospho-L-histidine + D-Mannose <=> Protein histidine + D-Mannose 6-phosphate (R02630, EC 2.7.1.191). Catalysed by mannose PTS system EIIAB component: K8O88_00355; mannose PTS system EIIC component: K8O88_00350; mannose PTS system EIID component: K8O88_00345.
  D-Fructose <=> D-Fructose 1-phosphate. Protein N(pi)-phospho-L-histidine + D-Fructose <=> Protein histidine + D-Fructose 1-phosphate (R03232, EC 2.7.1.202). Catalysed by fructose PTS system EIIA component: K8O88_05450; fructose PTS system EIIB component: K8O88_08050; fructose PTS system EIIBC or EIIC component: K8O88_05455, K8O88_06455, K8O88_08055.
  beta-D-Glucose <=> beta-D-Glucose 6-phosphate. ATP + beta-D-Glucose <=> ADP + beta-D-Glucose 6-phosphate (R01600, EC 2.7.1.2). Catalysed by glucokinase: K8O88_01335, K8O88_02220.
  alpha-D-Glucose 6-phosphate <=> alpha-D-Glucose. Protein N(pi)-phospho-L-histidine + D-Glucose <=> Protein histidine + alpha-D-Glucose 6-phosphate (R02738, EC 2.7.1.199). Catalysed by sugar PTS system EIIA component: K8O88_01075; glucose PTS system EIICB or EIICBA component: K8O88_01085.
  CMP <=> Cytidine. CMP + H2O <=> Cytidine + Orthophosphate (R00511, EC 3.1.3.-). Catalysed by pyrimidine 5'-nucleotidase: K8O88_05880.
  Cytidine <=> Uridine. Cytidine + H2O <=> Uridine + Ammonia (R01878, EC 3.5.4.5). Catalysed by cytidine deaminase: K8O88_06690.
  Uracil <=> Pseudouridine 5'-phosphate. Uracil + D-Ribose 5-phosphate <=> Pseudouridine 5'-phosphate + H2O (R01055, EC 4.2.1.70). Catalysed by pseudouridylate synthase: K8O88_00740.
  CMP <=> Cytidine. ATP + Cytidine <=> ADP + CMP (R00513, EC 2.7.1.48). Catalysed by uridine kinase: udk (K8O88_01115).
  CMP <=> Cytidine. UTP + Cytidine <=> UDP + CMP (R00516). Catalysed by uridine kinase: udk.
  CMP <=> Cytidine. GTP + Cytidine <=> GDP + CMP (R00517, EC 2.7.1.48). Catalysed by uridine kinase: udk.
  CMP <=> Cytidine. dATP + Cytidine <=> dADP + CMP (R01548). Catalysed by uridine kinase: udk.
  CMP <=> Cytidine. dGTP + Cytidine <=> dGDP + CMP (R02091). Catalysed by uridine kinase: udk.
  CMP <=> Cytidine. dCTP + Cytidine <=> dCDP + CMP (R02371). Catalysed by uridine kinase: udk.
  CMP <=> Cytidine. dUTP + Cytidine <=> dUDP + CMP (R02372). Catalysed by uridine kinase: udk.
  CDP <=> CMP. ATP + CMP <=> ADP + CDP (R00512, EC 2.7.4.25). Catalysed by CMP/dCMP kinase: cmk (K8O88_09000).
  dUDP <=> dUMP. ATP + dUMP <=> ADP + dUDP (R02098, EC 2.7.4.9). Catalysed by dTMP kinase: tmk.
  dUTP <=> UTP. UTP + Formate <=> dUTP + CO2 + H2O (R11635, EC 1.1.98.6). Catalysed by ribonucleoside-triphosphate reductase (formate): nrdD.
  CTP <=> dCTP. CTP + Formate <=> dCTP + CO2 + H2O (R11636, EC 1.1.98.6). Catalysed by ribonucleoside-triphosphate reductase (formate): nrdD.
  Glutaconyl-1-CoA <=> Crotonoyl-CoA. Glutaconyl-1-CoA <=> Crotonoyl-CoA + CO2 (R03028, EC 1.3.8.6, 7.2.4.5). Catalysed by carboxybiotin decarboxylase: K8O88_01750, K8O88_04120.
  L-Serine <=> Dehydroalanine. L-Serine <=> Dehydroalanine + H2O (R00590, EC 4.3.1.17). Catalysed by L-serine dehydratase: sdaAB, sdaAA.
  L-Serine <=> 5,10-Methylenetetrahydromethanopterin. L-Serine + 5,6,7,8-Tetrahydromethanopterin <=> 5,10-Methylenetetrahydromethanopterin + Glycine + H2O (R09099, EC 2.1.2.1). Catalysed by glycine hydroxymethyltransferase: K8O88_01885.
  Chitobiose <=> N-Acetyl-D-glucosamine. Chitobiose + H2O <=> 2 N-Acetyl-D-glucosamine (R00022, EC 3.2.1.52). Catalysed by beta-N-acetylhexosaminidase: K8O88_08825.
  alpha-D-Ribose 1-phosphate <=> D-Ribose 5-phosphate (R01057, EC 5.4.2.2, 5.4.2.7). Catalysed by phosphoglucomutase: K8O88_02975; phosphopentomutase: K8O88_06180, deoB (K8O88_08950).
  UMP <=> Uridine. UMP + H2O <=> Uridine + Orthophosphate (R00963, EC 3.1.3.-). Catalysed by pyrimidine 5'-nucleotidase: K8O88_05880.
  UMP <=> Uracil. UMP + Diphosphate <=> Uracil + 5-Phospho-alpha-D-ribose 1-diphosphate (R00966, EC 2.4.2.9). Catalysed by uracil phosphoribosyltransferase: upp (K8O88_01880); pyrimidine operon attenuation protein / uracil phosphoribosyltransferase: pyrR (K8O88_09685).
  UMP <=> Uridine. UTP + Uridine <=> UDP + UMP (R00967). Catalysed by uridine kinase: udk.
  UMP <=> Uridine. GTP + Uridine <=> GDP + UMP (R00968, EC 2.7.1.48). Catalysed by uridine kinase: udk.
  UMP <=> Uridine. ITP + Uridine <=> IDP + UMP (R00970). Catalysed by uridine kinase: udk.

Name of this pathway: Metabolic pathways - Granulicatella adiacens
KEGG pathway gad01100
